Lreu_draft_2 (Lactobacillus_reuteri_MM41A_GEM): tRNA charging
Organism: Limosilactobacillus reuteri
20 reactions and 22 genes.
The model file names no subsystems; reactions are grouped by the subsystem or pathway that their identifiers have in BiGG, VMH, KEGG or MetaCyc, so a group may be only a fragment of its pathway.

- L-Alanine + ATP + TRNA(Ala) => L-Alanyl-tRNA(Ala) + AMP + Diphosphate in the cytosol. Alanyl-tRNA synthetase (EC 6.1.1.7), encoded by MBLCLPDI_00583.
- L-Arginine + ATP + TRNA(Arg) => AMP + L-Arginyl-tRNA(Arg) + Diphosphate in the cytosol. Arginyl-tRNA synthetase (EC 6.1.1.19), encoded by MBLCLPDI_01405.
- L-Asparagine + ATP + TRNA Asn C10H17O10PR2 => AMP + L-Asparaginyl-tRNA(Asn) + Diphosphate in the cytosol. Asparaginyl-tRNA synthetase (EC 6.1.1.22), encoded by MBLCLPDI_02051.
- L-Asparagine + ATP + TRNA Asn C10H17O10PR2 => AMP + L-Asparaginyl-tRNA(Asn) + H+ + Diphosphate in the cytosol. Asparaginyl tRNA synthetase (EC 6.1.1.22), encoded by MBLCLPDI_02051. KEGG R03648; MetaNetX MNXR96064.
- L-Aspartate + ATP + TRNA(Asp) => AMP + L-Aspartyl-tRNA(Asp) + Diphosphate in the cytosol. Aspartyl-tRNA synthetase (EC 6.1.1.12, 6.1.1.23), encoded by MBLCLPDI_00812.
- ATP + L-Cysteine + TRNA(Cys) => AMP + L-Cysteinyl-tRNA(Cys) + Diphosphate in the cytosol. Cysteinyl-tRNA synthetase (EC 6.1.1.15, 6.1.1.16), encoded by MBLCLPDI_00330.
- ATP + Glycine + TRNA(Gly) => AMP + Glycyl-tRNA(Gly) + Diphosphate in the cytosol. Glycyl-tRNA synthetase (EC 6.1.1.14), encoded by MBLCLPDI_00828 and MBLCLPDI_00829.
- ATP + L-Histidine + TRNA(His) => AMP + L-Histidyl-tRNA(His) + Diphosphate in the cytosol. Histidyl-tRNA synthetase (EC 6.1.1.21), encoded by MBLCLPDI_02010 or MBLCLPDI_01990.
- ATP + L-Isoleucine + TRNA(Ile) => AMP + L-Isoleucyl-tRNA(Ile) + Diphosphate in the cytosol. Isoleucyl-tRNA synthetase (EC 6.1.1.5), encoded by MBLCLPDI_00680.
- ATP + L-Leucine + TRNA(Leu) => AMP + L-Leucyl-tRNA(Leu) + Diphosphate in the cytosol. Leucyl-tRNA synthetase (EC 6.1.1.4), encoded by MBLCLPDI_01432.
- ATP + L-Lysine + TRNA(Lys) => AMP + L-Lysine-tRNA (Lys) + Diphosphate in the cytosol. Lysyl-tRNA synthetase (EC 6.1.1.6), encoded by MBLCLPDI_00289.
- ATP + L-Methionine + TRNA(Met) => AMP + L-Methionyl-tRNA (Met) + Diphosphate in the cytosol. Methionyl-tRNA synthetase (EC 6.1.1.10), encoded by MBLCLPDI_00228. KEGG R03659; MetaNetX MNXR101488.
- 10-Formyltetrahydrofolate + L-Methionyl-tRNA (Met) => N-Formylmethionyl-tRNA + 5,6,7,8-Tetrahydrofolate in the cytosol. Methionyl tRNA formyltransferase (EC 2.1.2.9), encoded by MBLCLPDI_01304. KEGG R03940; MetaNetX MNXR99604.
- ATP + L-Phenylalanine + TRNA(Phe) => AMP + L-Phenylalanyl-tRNA(Phe) + Diphosphate in the cytosol. Phenylalanyl-tRNA synthetase (EC 6.1.1.20), encoded by MBLCLPDI_01352 and MBLCLPDI_01353.
- ATP + L-Proline + TRNA(Pro) => AMP + H+ + Diphosphate + L-Prolyl-tRNA(Pro) in the cytosol. Prolyl tRNA synthetase (EC 6.1.1.15), encoded by MBLCLPDI_00778.
- ATP + L-Serine + TRNA(Ser) => AMP + Diphosphate + L-Seryl-tRNA(Ser) in the cytosol. Seryl-tRNA synthetase (EC 6.1.1.11), encoded by MBLCLPDI_00103.
- ATP + L-Threonine + TRNA(Thr) => AMP + Diphosphate + L-Threonyl-tRNA(Thr) in the cytosol. Threonyl-tRNA synthetase (EC 6.1.1.3), encoded by MBLCLPDI_02025.
- ATP + TRNA(Trp) + L-Tryptophan => AMP + Diphosphate + L-Tryptophanyl-tRNA(Trp) in the cytosol. Tryptophanyl-tRNA synthetase (EC 6.1.1.2), encoded by MBLCLPDI_00221.
- ATP + TRNA(Tyr) + L-Tyrosine => AMP + Diphosphate + L-Tyrosyl-tRNA(Tyr) in the cytosol. Tyrosyl-tRNA synthetase (EC 6.1.1.1), encoded by MBLCLPDI_00154.
- ATP + TRNA(Val) + L-Valine => AMP + Diphosphate + L-Valyl-tRNA(Val) in the cytosol. Valyl-tRNA synthetase (EC 6.1.1.9), encoded by MBLCLPDI_00554.

Genes: MBLCLPDI_00583, MBLCLPDI_01405, MBLCLPDI_02051, MBLCLPDI_00812, MBLCLPDI_00330, MBLCLPDI_01304, MBLCLPDI_00828, MBLCLPDI_00829, MBLCLPDI_02010, MBLCLPDI_01990, MBLCLPDI_00680, MBLCLPDI_01432, MBLCLPDI_00289, MBLCLPDI_00228, MBLCLPDI_01352, MBLCLPDI_01353, MBLCLPDI_00778, MBLCLPDI_00103, MBLCLPDI_02025, MBLCLPDI_00221, MBLCLPDI_00154, MBLCLPDI_00554